Exchange and demand reactions in Granulicatella elegans ATCC 700633
Subsystem of 626369.3 (emmamglass/ProbioticsAndWomensHealth), a genome-scale metabolic model of Granulicatella elegans ATCC 700633. It holds 49 reactions.

Boundary reactions, extracellular, both ways: Guanosine; Mg; L-Methionine; Cl-; Citrulline; Oxaloacetate; L-Phenylalanine; Ca2+; Adenosine; K+; Fe2+; L-Proline; BIOT; Phosphate; Tetrathionate; L-Valine; Thiamin; Fumarate; L-Histidine; L-Tryptophan; PAN; Co2+; L-Leucine; L-Alanine; Riboflavin; Pyridoxol; Nicotinamide; Mn2+; Na+; Folate; L-Tyrosine; L-Glutamate; Thyminose; H2O; H+; Sulfite; methymenaquinol 7; L-Arginine; L-Asparagine; L-Aspartate; L-Cysteine; L-Glutamine; Glycine; L-Isoleucine; L-Lysine; L-Serine; L-Threonine; D-Glucose.
Boundary reactions, cytosol, leaves the system: Biomass.